Valine, leucine, and isoleucine metabolism in Bifidobacterium breve HPH0326
Subsystem of AGORA2 Bifidobacterium breve HPH0326, a genome-scale metabolic model of Bifidobacterium breve HPH0326, version 2.01. It holds 22 reactions and 14 genes.

- (R)-2,3-Dihydroxy-3-methylbutanoate => 3-methyl-2-oxobutanoate + H2O in the cytosol. dihydroxy-acid dehydratase (2,3-dihydroxy-3-methylbutanoate) (EC 4.2.1.9), encoded by 1203540.3.887.peg. MetaNetX MNXR68691.
- 3-Carboxy-3-hydroxy-4-methylpentanoate + CoA + H+ <=> 3-methyl-2-oxobutanoate + Acetyl-CoA + H2O in the cytosol. 3-methyl-2-oxobutanoate synthase (EC 2.3.3.13, 4.1.3.12), encoded by 1203540.3.252.peg. MetaNetX MNXR3135.
- 2-Oxoglutarate + L-valine <=> 3-methyl-2-oxobutanoate + L-glutamate in the cytosol. Valine Transaminase (EC 2.6.1.42, 2.6.1.6), encoded by 1203540.3.1891_18.peg. KEGG R01214; MetaNetX MNXR96230.
- 2-Oxoglutarate + L-isoleucine <=> 3-methyl-2-oxopentanoate + L-glutamate in the cytosol. Isoleucine Transaminase (EC 2.6.1.42), encoded by 1203540.3.1891_18.peg. Rhea 24804; KEGG R02199; MetaNetX MNXR96228.
- 3-methyl-2-oxopentanoate + CoA + NAD+ => 2-methylbutanoyl-CoA(4-) + CO2 + NADH in the cytosol. 2-oxoisovalerate dehydrogenase (acylating; 3-methyl-2-oxopentanoate) (EC 1.2.1.25), no gene assigned. MetaNetX MNXR79602.
- 2-Oxoglutarate + L-leucine <=> 4-methyl-2-oxopentanoate + L-glutamate in the cytosol. Leucine Transaminase (EC 2.6.1.42, 2.6.1.6, 2.6.1.67), encoded by 1203540.3.1891_18.peg. Rhea 18324; KEGG R01090; MetaNetX MNXR96229.
- 4-methyl-2-oxopentanoate + CoA + NAD+ <=> CO2 + Isovaleryl-CoA + NADH in the cytosol. 2-oxoisovalerate dehydrogenase (acylating; 4-methyl-2-oxopentaoate) (EC 1.2.1.25), no gene assigned. MetaNetX MNXR3955.
- D-erythro-3-Methylmalate + NAD+ => 2-Oxobutanoate + CO2 + NADH in the cytosol. (2R,3S)-3-methylmalate:NAD+ oxidoreductase, encoded by 1203540.3.567.peg.
- 2-Oxobutanoate + Hydroxy ethyl Thiamin diphosphate <=> (S)-2-Aceto-2-hydroxybutanoate + Thiamine diphosphate in the cytosol. (S)-2-Aceto-2-hydroxybutanoate pyruvate-lyase (carboxylating) (EC 2.2.1.6), encoded by 1203540.3.477_7.peg or 1203540.3.478_6.peg. MetaNetX MNXR79679.
- (S)-2-Aceto-2-hydroxybutanoate <=> (R)-3-Hydroxy-3-methyl-2-oxopentanoate in the cytosol. (S)-2-Aceto-2-hydroxybutanoate isomerase (EC 1.1.1.86, 5.4.99.3), encoded by 6666666.58908.peg.191 or 6666666.58908.peg.193. MetaNetX MNXR76597.
- (R)-2,3-Dihydroxy-3-methylpentanoate + NADP+ <=> (R)-3-Hydroxy-3-methyl-2-oxopentanoate + H+ + NADPH in the cytosol. (R)-2,3-Dihydroxy-3-methylpentanoate:NADP+ oxidoreductase (EC 1.1.1.86), encoded by 6666666.58908.peg.191 or 6666666.58908.peg.193. MetaNetX MNXR83171.
- (S)-2-Aceto-2-hydroxybutanoate + H+ + NADPH <=> (R)-2,3-Dihydroxy-3-methylpentanoate + NADP+ in the cytosol. ketol-acid reductoisomerase (2-Acetolactate) (EC 1.1.1.86), encoded by 1203540.3.191.peg or 1203540.3.193.peg.
- (R)-2,3-Dihydroxy-3-methylpentanoate => 3-methyl-2-oxopentanoate + H2O in the cytosol. Dihydroxy-acid dehydratase (2,3-dihydroxy-3-methylpentanoate) (EC 4.2.1.9), encoded by 1203540.3.887.peg. MetaNetX MNXR79704.
- H+ + Pyruvate + Thiamine diphosphate => CO2 + Hydroxy ethyl Thiamin diphosphate in the cytosol. pyruvatethiamin diphosphate acetaldehydetransferase (EC 2.2.1.6), encoded by 6666666.58908.peg.476 and 6666666.58908.peg.477. MetaNetX MNXR73600.
- (S)-2-Acetolactate + Thiamine diphosphate <=> Hydroxy ethyl Thiamin diphosphate + Pyruvate in the cytosol. 2-Acetolactate pyruvate-lyase (carboxylating) (EC 2.2.1.6), encoded by 1203540.3.477_7.peg or 1203540.3.478_6.peg. MetaNetX MNXR70454.
- 3-Carboxy-2-hydroxy-4-methylpentanoate + NAD+ <=> 3-Carboxy-4-methyl-2-oxopentanoate + H+ + NADH in the cytosol. 3-isopropylmalate dehydrogenase (EC 1.1.1.85), encoded by 1203540.3.567.peg. MetaNetX MNXR3132.
- 3-Carboxy-4-methyl-2-oxopentanoate + H+ => 4-methyl-2-oxopentanoate + CO2 in the cytosol. 2-Oxo-4-methyl-3-carboxypentanoate decarboxylation (EC 1.1.1.85), no gene assigned. MetaNetX MNXR3962.
- 3-Carboxy-2-hydroxy-4-methylpentanoate <=> 2-Isopropylmaleate + H2O in the cytosol. 3-isopropylmalate dehydratase (EC 4.2.1.33), encoded by 1203540.3.1277_16.peg or 1203540.3.1278_15.peg. MetaNetX MNXR3134.
- 2-Isopropylmaleate + H2O <=> 3-Carboxy-3-hydroxy-4-methylpentanoate in the cytosol. 2-isopropylmalate hydratase (EC 4.2.1.33), encoded by 1203540.3.1277_16.peg or 1203540.3.1278_15.peg. MetaNetX MNXR3133.
- (R)-2,3-Dihydroxy-3-methylbutanoate + NADP+ <=> (S)-2-Acetolactate + H+ + NADPH in the cytosol. ketol-acid reductoisomerase (2,3-dihydroxy-3-methylbutanoate) (EC 1.1.1.86), encoded by 1203540.3.191.peg or 1203540.3.193.peg. MetaNetX MNXR69294.
- (S)-2-Acetolactate <=> 2-Oxo-3-hydroxyisovalerate in the cytosol. (S)-2-Acetolactate isomerase (EC 5.4.99.3, 1.1.1.86), encoded by 1203540.3.191.peg or 1203540.3.193.peg. MetaNetX MNXR74397.
- (R)-2,3-Dihydroxy-3-methylbutanoate + NADP+ <=> 2-Oxo-3-hydroxyisovalerate + H+ + NADPH in the cytosol. ketol-acid reductoisomerase (2,3-dihydroxy-3-methylbutanoate) (EC 1.1.1.86), encoded by 1203540.3.191.peg or 1203540.3.193.peg. MetaNetX MNXR74267.